palmitoleate biosynthesis II (plants and bacteria) in an organism or community that the file does not name
Subsystem of protein (wtscott31/megasphaera-mjr8396c-gem), a genome-scale metabolic model of an organism or community that the file does not name. It holds 6 reactions and 1 gene.

1. Dodecanoyl-[acyl-carrier-protein] hydrolase, EC 3.1.2.21
   H2O + Dodecanoyl-ACP => H+ + ACP + ddca  (cytosol)
   Genes: WP_038445502.1

2. fatty-acyl-ACP hydrolase, EC 3.1.2.14
   H2O + Decanoyl-ACP => H+ + ACP + Decanoate  (cytosol)

3. fatty-acyl-ACP hydrolase, EC 3.1.2.14
   H2O + Myristoyl-ACP => H+ + ACP + Myristic acid  (cytosol)

4. fatty-acyl-ACP hydrolase, EC 3.1.2.14
   H2O + Octanoyl-ACP => H+ + ACP + octanoate  (cytosol)

5. fatty-acyl-ACP hydrolase, EC 3.1.2.14
   H2O + Octadecanoyl-ACP => H+ + ACP + ocdca  (cytosol)

6. RXN-9548, EC 3.1.2.14
   H2O + Stearoyl-[acyl-carrier protein] => H+ + ACP + ocdca  (cytosol)